Cardiolipin Biosynthesis CL(18:0/16:0/22:5(7Z,10Z,13Z,16Z,19Z)/18:4(6Z,9Z,12Z,15Z)) (SMP0289545)

Organism: Mus musculus
Category: Metabolite Pathway / Metabolic

Description
Cardiolipin (CL) is an important component of the inner mitochondrial membrane where it constitutes about 20% of the total lipid composition. It is essential for the optimal function of numerous enzymes that are involved in mitochondrial energy metabolism (Wikipedia). Cardiolipin biosynthesis occurs mainly in the mitochondria, but there also exists an alternative synthesis route for CDP-diacylglycerol that takes place in the endoplasmic reticulum. This second route may supplement this pathway. All membrane-localized enzymes are coloured dark green in the image. First, dihydroxyacetone phosphate (or glycerone phosphate) from glycolysis is used by the cytosolic enzyme glycerol-3-phosphate dehydrogenase [NAD(+)] to synthesize sn-glycerol 3-phosphate. Second, the mitochondrial outer membrane enzyme glycerol-3-phosphate acyltransferase esterifies an acyl-group to the sn-1 position of sn-glycerol 3-phosphate to form 1-acyl-sn-glycerol 3-phosphate (lysophosphatidic acid or LPA). Third, the enzyme 1-acyl-sn-glycerol-3-phosphate acyltransferase converts LPA into phosphatidic acid (PA or 1,2-diacyl-sn-glycerol 3-phosphate) by esterifying an acyl-group to the sn-2 position of the glycerol backbone. PA is then transferred to the inner mitochondrial membrane to continue cardiolipin synthesis. Fourth, magnesium-dependent phosphatidate cytidylyltransferase catalyzes the conversion of PA into CDP-diacylglycerol. Fifth, CDP-diacylglycerol--glycerol-3-phosphate 3-phosphatidyltransferase synthesizes phosphatidylglycerophosphate (PGP). Sixth, phosphatidylglycerophosphatase and protein-tyrosine phosphatase dephosphorylates PGP to form phosphatidylglycerol (PG). Last, cardiolipin synthase catalyzes the synthesis of cardiolipin by transferring a phosphatidyl group from a second CDP-diacylglycerol to PG. It requires a divalent metal cation cofactor.

References
PMID 3027100, PMID 3755721, PMID 3015943, PMID 1721057, PMID 16682971, PMID 16141072